One subsystem of 2702.507 (emmamglass/bacterialvaginosis_interactions), a genome-scale metabolic model of Gardnerella vaginalis: 6 reactions and 5 genes.
The model file names no subsystems; reactions are grouped by the subsystem or pathway that their identifiers have in BiGG, VMH, KEGG or MetaCyc, so a group may be only a fragment of its pathway.
Identifiers like lrs:PX52LOC_03356 are KEGG genes, often of other species, which seem to stand in for this genome's matching genes.

reaction | equation | compartment | EC | gene rule | PMID
R06099 | LacCer + H2O <=> alpha-D-Galactose + Glucocerebroside | cytosol | 3.2.1.23 | lrs:PX52LOC_03356 | -
Sulfatide sulfohydrolase | Sulfatide + H2O <=> Sulfate + H+ + Cerebroside | cytosol | 3.1.6.1, 3.1.6.8 | vir:X953_15095 | -
Acylneuraminyl hydrolase | Cerebroside + 5-acetamido-3,5-dideoxy-D-glycero-beta-D-galacto-non-2-ulopyranosonate <=> GM4 + H2O | cytosol | 3.2.1.18 | bbi:BBIF_1734 or gvh:HMPREF9231_0063 or csep:CP523_01750 | -
Sphinganine:NADP+ 3-oxidoreductase | Sphinganine + NADP <=> 3-Dehydrosphinganine + NADPH + H+ | cytosol | 1.1.1.102 | - | -
3-oxosphinganine synthetase | L-Serine + H+ + Palmitoyl-CoA <=> CoA + CO2 + 3-Dehydrosphinganine | cytosol | 2.3.1.50 | - | -
ATP:sphinganine 1-phosphotransferase | Sphinganine + ATP <=> ADP + H+ + Sphinganine 1-phosphate | cytosol | 2.7.1.91 | - | -

Subsystem: Sphingolipid metabolism